Histidine metabolism in Rubrobacter radiotolerans RSPS 4
Subsystem of EMBL GEMs Rubrobacter radiotolerans RSPS 4, a genome-scale metabolic model of Rubrobacter radiotolerans RSPS 4. It holds 9 reactions and 11 genes.
The model file names no subsystems; reactions are grouped by the subsystem or pathway that their identifiers have in BiGG, VMH, KEGG or MetaCyc, so a group may be only a fragment of its pathway.

reaction | equation | compartment | EC | gene rule | PMID
1-(5-phosphoribosyl)-5-[(5-phosphoribosylamino)methylideneamino)imidazole-4-carboxamide isomerase | 1-(5-Phosphoribosyl)-5-[(5-phosphoribosylamino)methylideneamino]imidazole-4-carboxamide <-> 5-[(5-phospho-1-deoxyribulos-1-ylamino)methylideneamino]-1-(5-phosphoribosyl)imidazole-4-carboxamide | cytosol | 5.3.1.16 | WP_038681229.1 | -
Imidazole-glycerol-3-phosphate synthase | L-Glutamine + 5-[(5-phospho-1-deoxyribulos-1-ylamino)methylideneamino]-1-(5-phosphoribosyl)imidazole-4-carboxamide -> 5-Amino-1-(5-Phospho-D-ribosyl)imidazole-4-carboxamide + D-erythro-1-(Imidazol-4-yl)glycerol 3-phosphate + L-Glutamate + H+ | cytosol | 4.1.3.- | WP_038682283.1 or (WP_038681227.1 and WP_038682283.1) | -
Imidazoleglycerol-phosphate dehydratase | D-erythro-1-(Imidazol-4-yl)glycerol 3-phosphate -> H2O + 3-(Imidazol-4-yl)-2-oxopropyl phosphate | cytosol | 4.2.1.19 | WP_038681224.1 | -
Histidinol-phosphate transaminase | L-Glutamate + 3-(Imidazol-4-yl)-2-oxopropyl phosphate -> 2-Oxoglutarate + L-Histidinol phosphate | cytosol | 2.6.1.9 | WP_084263927.1 | -
Histidinol-phosphatase | H2O + L-Histidinol phosphate -> L-Histidinol + Phosphate | cytosol | 3.1.3.15 | WP_038680472.1 or WP_038681224.1 or WP_038682587.1 | -
Histidinol dehydrogenase | H2O + L-Histidinol + 2 NAD+ -> 3 H+ + L-Histidine + 2 NADH | cytosol | 1.1.1.23 | WP_084263739.1 | -
Phosphoribosylpyrophosphate synthetase | ATP + Alpha-D-Ribose 5-phosphate <-> AMP + H+ + 5-Phospho-alpha-D-ribose 1-diphosphate | cytosol | 2.7.6.1 | WP_038680852.1 | -
ATP phosphoribosyltransferase | ATP + 5-Phospho-alpha-D-ribose 1-diphosphate -> Diphosphate + 1-(5-Phosphoribosyl)-ATP | cytosol | 2.4.2.17 | WP_038681223.1 | -
Phosphoribosyl-ATP pyrophosphatase | H2O + 1-(5-Phosphoribosyl)-ATP -> H+ + Diphosphate + 1-(5-Phosphoribosyl)-AMP | cytosol | 3.6.1.31 | WP_038682281.1 | -